NAD de novo biosynthesis IV (anaerobic) in an organism or community that the file does not name
Subsystem of GCA_029023865.1 (dienerlab/2026_strain_course), a genome-scale metabolic model of an organism or community that the file does not name. It holds 3 reactions and 3 genes.

1. ATP:nicotinamide-nucleotide adenylyltransferase (rxn00105_c0), EC 2.7.7.18
   ATP + Nicotinamide ribonucleotide ⇌ PPi + NAD  (cytosol)
   Genes: CP118969_1_1100 or CP118969_1_229

2. ATP:nicotinamide-nucleotide adenylyltransferase (rxn02155_c0), EC 2.7.7.18
   ATP + Nicotinate ribonucleotide ⇌ PPi + Deamido-NAD  (cytosol)
   Genes: CP118969_1_1100 or CP118969_1_229

3. deamido-NAD+:ammonia ligase (AMP-forming) (rxn00138_c0), EC 6.3.1.5
   ATP + NH3 + Deamido-NAD → PPi + 2 H+ + NAD + AMP  (cytosol)
   Genes: CP118969_1_1104